A KEGG organism pathway
Organism: Rhodopseudomonas palustris TIE-1 (Prokaryotes > Bacteria > Alphaproteobacteria > Rhodopseudomonas)
Genes are placed on KEGG's reference pathway by orthology. The organism may not use every step.

Reaction sequence 1 (genes listed for only part of it)
1. Geranylgeranyl diphosphate => Prephytoene diphosphate. 2 Geranylgeranyl diphosphate <=> Diphosphate + Prephytoene diphosphate (R02065, EC 2.5.1.32). Catalysed by 15-cis-phytoene synthase: Rpal_1700, Rpal_3169.
2. Prephytoene diphosphate => 15-cis-Phytoene. Prephytoene diphosphate <=> Diphosphate + 15-cis-Phytoene (R04218, EC 2.5.1.32). Catalysed by 15-cis-phytoene synthase: Rpal_1700, Rpal_3169.
3. 15-cis-Phytoene => 15,9'-dicis-Phytofluene. Reaction R09653. No gene is listed for this step.
4. 15,9'-dicis-Phytofluene => 9,15,9'-tricis-zeta-Carotene. Reaction R09654. No gene is listed for this step.
5. 9,15,9'-tricis-zeta-Carotene => 9,9'-dicis-zeta-Carotene. Reaction R09655. No gene is listed for this step.
6. 9,9'-dicis-zeta-Carotene => 7,9,9'-tricis-Neurosporene. Reaction R09656. No gene is listed for this step.
7. 7,9,9'-tricis-Neurosporene => 7,9,7',9'-tetracis-Lycopene. Reaction R09658. No gene is listed for this step.
8. 7,9,7',9'-tetracis-Lycopene => Lycopene. Reaction R07512. No gene is listed for this step.
9. From the product of step 2: 15-cis-Phytoene => all-trans-Phytofluene. 15-cis-Phytoene + Acceptor <=> all-trans-Phytofluene + Reduced acceptor (R09692, EC 1.3.99.28, 1.3.99.29, 1.3.99.31). Catalysed by phytoene desaturase: Rpal_1699.
10. all-trans-Phytofluene => all-trans-zeta-Carotene. all-trans-Phytofluene + Acceptor <=> all-trans-zeta-Carotene + Reduced acceptor (R04787, EC 1.3.99.28, 1.3.99.29, 1.3.99.31). Catalysed by phytoene desaturase: Rpal_1699.
11. all-trans-zeta-Carotene => all-trans-Neurosporene. all-trans-zeta-Carotene + Reduced acceptor + Oxygen <=> all-trans-Neurosporene + 2 H2O + Acceptor (R04798, EC 1.3.99.26, 1.3.99.28, 1.3.99.31). Catalysed by phytoene desaturase: Rpal_1699.
12. all-trans-Neurosporene => Lycopene. all-trans-Neurosporene + Reduced acceptor + Oxygen <=> Lycopene + Acceptor + 2 H2O (R04800, EC 1.3.99.26, 1.3.99.31). Catalysed by phytoene desaturase: Rpal_1699.

Reaction sequence 2
1. Lycopene => 1-Hydroxy-1,2-dihydrolycopene. Lycopene + H2O <=> 1-Hydroxy-1,2-dihydrolycopene (R07519, EC 4.2.1.131). Catalysed by carotenoid 1,2-hydratase: Rpal_1705.
2. 1-Hydroxy-1,2-dihydrolycopene => 3,4-Dehydrorhodopin. 1-Hydroxy-1,2-dihydrolycopene + Acceptor <=> 3,4-Dehydrorhodopin + Reduced acceptor (R07520, EC 1.3.99.27). Catalysed by 1-hydroxycarotenoid 3,4-desaturase: Rpal_1706.
3. 3,4-Dehydrorhodopin => Anhydrorhodovibrin. 3,4-Dehydrorhodopin + S-Adenosyl-L-methionine <=> Anhydrorhodovibrin + S-Adenosyl-L-homocysteine (R07521, EC 2.1.1.210). Catalysed by demethylspheroidene O-methyltransferase: Rpal_1708.
4. Anhydrorhodovibrin => Rhodovibrin. Anhydrorhodovibrin + H2O <=> Rhodovibrin (R07522, EC 4.2.1.131). Catalysed by carotenoid 1,2-hydratase: Rpal_1705.
5. Rhodovibrin <=> Hydroxyspirilloxanthin (R07523, EC 1.3.99.27). Catalysed by 1-hydroxycarotenoid 3,4-desaturase: Rpal_1706.
6. Hydroxyspirilloxanthin => Spirilloxanthin. Hydroxyspirilloxanthin + S-Adenosyl-L-methionine <=> Spirilloxanthin + S-Adenosyl-L-homocysteine (R07524, EC 2.1.1.210). Catalysed by demethylspheroidene O-methyltransferase: Rpal_1708.

Further reactions
gamma-Carotene => 1'-Hydroxy-gamma-carotene. gamma-Carotene + H2O <=> 1'-Hydroxy-gamma-carotene (R07516, EC 4.2.1.131). Catalysed by carotenoid 1,2-hydratase: Rpal_1705.
1'-Hydroxy-1',2'-dihydro-beta,psi-caroten-4'-one => Thiothece-474. 1'-Hydroxy-1',2'-dihydro-beta,psi-caroten-4'-one + S-Adenosyl-L-methionine <=> Thiothece-474 + S-Adenosyl-L-homocysteine (R12753, EC 2.1.1.210). Catalysed by demethylspheroidene O-methyltransferase: Rpal_1708.
Prephytoene diphosphate => 15-cis-Phytoene. Prephytoene diphosphate <=> all-trans-Phytoene + Diphosphate (R07270, EC 2.5.1.32). Catalysed by 15-cis-phytoene synthase: Rpal_1700, Rpal_3169.
all-trans-Neurosporene => Chloroxanthin. all-trans-Neurosporene + H2O <=> Chloroxanthin (R07532, EC 4.2.1.131). Catalysed by carotenoid 1,2-hydratase: Rpal_1705.
Chloroxanthin => 3,4-Dihydrospheroidene. Chloroxanthin + S-Adenosyl-L-methionine <=> 3,4-Dihydrospheroidene + S-Adenosyl-L-homocysteine (R07533, EC 2.1.1.210). Catalysed by demethylspheroidene O-methyltransferase: Rpal_1708.
Chloroxanthin <=> Demethylspheroidene (R07534, EC 1.3.99.27). Catalysed by 1-hydroxycarotenoid 3,4-desaturase: Rpal_1706.
Demethylspheroidene => Spheroidene. Demethylspheroidene + S-Adenosyl-L-methionine <=> Spheroidene + S-Adenosyl-L-homocysteine (R07535, EC 2.1.1.210). Catalysed by demethylspheroidene O-methyltransferase: Rpal_1708.
Spheroidene => Hydroxyspheroidene. Spheroidene + H2O <=> Hydroxyspheroidene (R07536, EC 4.2.1.131). Catalysed by carotenoid 1,2-hydratase: Rpal_1705.
Spheroidenone => Hydroxyspheroidenone. Spheroidenone + H2O <=> Hydroxyspheroidenone (R07539, EC 4.2.1.131). Catalysed by carotenoid 1,2-hydratase: Rpal_1705.
1-Hydroxy-1,2-dihydrolycopene => 3,4-Dihydroanhydrorhodovibrin. 1-Hydroxy-1,2-dihydrolycopene + S-Adenosyl-L-methionine <=> 3,4-Dihydroanhydrorhodovibrin + S-Adenosyl-L-homocysteine (R07527, EC 2.1.1.210). Catalysed by demethylspheroidene O-methyltransferase: Rpal_1708.
3,4-Dihydroanhydrorhodovibrin => 3',4'-Dihydrorhodovibrin. 3,4-Dihydroanhydrorhodovibrin + H2O <=> 3',4'-Dihydrorhodovibrin (R07528, EC 4.2.1.131). Catalysed by carotenoid 1,2-hydratase: Rpal_1705.
3',4'-Dihydrorhodovibrin => 3,4,3',4'-Tetrahydrospirilloxanthin. 3',4'-Dihydrorhodovibrin + S-Adenosyl-L-methionine <=> 3,4,3',4'-Tetrahydrospirilloxanthin + S-Adenosyl-L-homocysteine (R07529, EC 2.1.1.210). Catalysed by demethylspheroidene O-methyltransferase: Rpal_1708.
Chlorobactene => Hydroxychlorobactene. Chlorobactene + H2O <=> Hydroxychlorobactene (R07543, EC 4.2.1.131). Catalysed by carotenoid 1,2-hydratase: Rpal_1705.
1'-Hydroxy-gamma-carotene <=> 1'-Hydroxytorulene (R07517, EC 1.14.99.-). Catalysed by 1-hydroxycarotenoid 3,4-desaturase: Rpal_1706.

Name of this pathway: Carotenoid biosynthesis - Rhodopseudomonas palustris TIE-1
KEGG pathway rpt00906
Class: Metabolism > Metabolism of terpenoids and polyketides

Modules complete in this genome
Lycopene biosynthesis, geranylgeranyl-PP => lycopene (M00097)
Spirilloxanthin biosynthesis, bacteria, lycopene => spirilloxanthin (M01039)
